Transport in an organism or community that the file does not name (part 1 of 2)
Subsystem of P2_A5 (Mvgnu/glyclact), a genome-scale metabolic model of an organism or community that the file does not name. It holds 182 reactions and 181 genes.
The model file names no subsystems; reactions are grouped by the subsystem or pathway that their identifiers have in BiGG, VMH, KEGG or MetaCyc, so a group may be only a fragment of its pathway.

1. 2  hydroxymethyl phenol transport inout via proton symport
   2 Hydroxymethyl phenol [extracellular space] + H+ [extracellular space] <-> 2 Hydroxymethyl phenol [cytosol] + H+ [cytosol]

2. 2 Phosphoglycolate transport inout via proton symport
   2-Phosphoglycolate [extracellular space] + H+ [extracellular space] <-> 2-Phosphoglycolate [cytosol] + H+ [cytosol]

3. 3  CMP transport in via proton symport
   3 CMP [extracellular space] + H+ [extracellular space] -> 3 CMP [cytosol] + H+ [cytosol]

4. 3GMP transport via diffusion (extracellular to cytoplasm)
   Guanosine 3 phosphate [extracellular space] <-> Guanosine 3 phosphate [cytosol]

5. 3 methylbutanoic acid transport H symport
   3 methylbutanoic acid [cytosol] + H+ [cytosol] <-> 3 methylbutanoic acid [extracellular space] + H+ [extracellular space]

6. 3  UMP transport in via proton symport
   3 UMP [extracellular space] + H+ [extracellular space] -> 3 UMP [cytosol] + H+ [cytosol]

7. Trans-4-Hydroxy-L-proline transport (transport mechanism unknown - evidence from biolog data)
   Trans 4 Hydroxy L proline [extracellular space] <-> Trans 4 Hydroxy L proline [cytosol]

8. N-Acetyl-D-glucosamine transport via PEP:Pyr PTS
   N-Acetyl-D-glucosamine [extracellular space] + Phosphoenolpyruvate [cytosol] -> N-Acetyl-D-glucosamine 6-phosphate [cytosol] + Pyruvate [cytosol]
   Genes: AIJAFFKC_01552 or AIJAFFKC_02901 or (AIJAFFKC_01552 and AIJAFFKC_02901) or (AIJAFFKC_02900 and AIJAFFKC_02901)

9. Galactose transport via PTS
   D-Galactose [extracellular space] + Phosphoenolpyruvate [cytosol] <-> D-Galactose 6-phosphate [cytosol] + Pyruvate [cytosol]
   Genes: AIJAFFKC_02901

10. Lactose transport via PEP:Pyr PTS
   Lactose [extracellular space] + Phosphoenolpyruvate [cytosol] <-> Lactose-6-phosphate [cytosol] + Pyruvate [cytosol]

11. N acetyl D mannosamine proton symport
   N-Acetyl-D-mannosamine [extracellular space] + H+ [extracellular space] -> N-Acetyl-D-mannosamine [cytosol] + H+ [cytosol]

12. Acetate reversible transport via proton symport
   Acetate [cytosol] + H+ [extracellular space] -> Acetate [extracellular space] + H+ [cytosol]

13. Dipeptide transport via ABC system ala-gln
   Ala-Gln [extracellular space] + ATP [cytosol] + H2O [cytosol] -> ADP [cytosol] + Ala-Gln [cytosol] + H+ [cytosol] + Phosphate [cytosol]
   Genes: AIJAFFKC_02601

14. Dipeptide transport via ABC system ala-gly
   L-alanylglycine [extracellular space] + ATP [cytosol] + H2O [cytosol] -> ADP [cytosol] + L-alanylglycine [cytosol] + H+ [cytosol] + Phosphate [cytosol]
   Genes: AIJAFFKC_02601

15. Dipeptide transport via ABC system ala-his
   Ala-His [extracellular space] + ATP [cytosol] + H2O [cytosol] -> ADP [cytosol] + Ala-His [cytosol] + H+ [cytosol] + Phosphate [cytosol]
   Genes: AIJAFFKC_02601

16. Dipeptide transport via ABC system ala-leu
   Ala-Leu [extracellular space] + ATP [cytosol] + H2O [cytosol] -> ADP [cytosol] + Ala-Leu [cytosol] + H+ [cytosol] + Phosphate [cytosol]
   Genes: AIJAFFKC_02601

17. Dipeptide transport via ABC system ala-thr
   Ala-L-Thr-L [extracellular space] + ATP [cytosol] + H2O [cytosol] -> ADP [cytosol] + Ala-L-Thr-L [cytosol] + H+ [cytosol] + Phosphate [cytosol]
   Genes: AIJAFFKC_02601

18. L-alanine transport via ABC system
   L-Alanine [extracellular space] + ATP [cytosol] + H2O [cytosol] -> ADP [cytosol] + L-Alanine [cytosol] + H+ [cytosol] + Phosphate [cytosol]
   Genes: AIJAFFKC_01157 or AIJAFFKC_01158 or AIJAFFKC_01521 or AIJAFFKC_01621 or (AIJAFFKC_03027 and AIJAFFKC_03028 and AIJAFFKC_03029 and AIJAFFKC_03030 and AIJAFFKC_03031)

19. AMP transport inout via proton symport
   AMP [extracellular space] + H+ [extracellular space] -> AMP [cytosol] + H+ [cytosol]

20. Arbutin transport via PEPPyr PTS
   Arbutin [extracellular space] + Phosphoenolpyruvate [cytosol] -> Arbutin 6-phosphate [cytosol] + Pyruvate [cytosol]
   Genes: AIJAFFKC_02901 or (AIJAFFKC_00943 and AIJAFFKC_02901)

21. L-arabinose transport via ABC system, EC 3.6.3.17
   L-Arabinose [extracellular space] + ATP [cytosol] + H2O [cytosol] -> ADP [cytosol] + L-Arabinose [cytosol] + H+ [cytosol] + Phosphate [cytosol]
   Genes: AIJAFFKC_00842

22. L-arabinose transport via proton symport
   L-Arabinose [extracellular space] + H+ [extracellular space] -> L-Arabinose [cytosol] + H+ [cytosol]
   Genes: AIJAFFKC_00955 or AIJAFFKC_02204

23. L arginine phosphate transport inout via proton symport
   L Arginine phosphate [extracellular space] + H+ [extracellular space] <-> L Arginine phosphate [cytosol] + H+ [cytosol]

24. L-ascorbate transport via PEP:Pyr PTS
   L-Ascorbate [extracellular space] + Phosphoenolpyruvate [cytosol] -> L-ascorbate-6-phosphate [cytosol] + Pyruvate [cytosol]
   Genes: AIJAFFKC_02901

25. Arsenite transport via diffusion (extracellular to cytoplasm)
   Arsenite [cytosol] <-> Arsenite [extracellular space]

26. L-aspartate transport via ABC system, EC 3.6.3.21
   L-Aspartate [extracellular space] + ATP [cytosol] + H2O [cytosol] -> ADP [cytosol] + L-Aspartate [cytosol] + H+ [cytosol] + Phosphate [cytosol]
   Genes: AIJAFFKC_01157 or AIJAFFKC_01158 or AIJAFFKC_01521 or AIJAFFKC_01621 or (AIJAFFKC_01621 and AIJAFFKC_01917)

27. Biotin ABC transporter
   ATP [cytosol] + Biotin [extracellular space] + H2O [cytosol] -> ADP [cytosol] + Biotin [cytosol] + H+ [cytosol] + Phosphate [cytosol]
   Genes: AIJAFFKC_01728 and AIJAFFKC_02504 and AIJAFFKC_02505 and AIJAFFKC_02506

28. Calcium efflux  via ABC system, EC 3.6.3.8
   ATP [cytosol] + Calcium [cytosol] + H2O [cytosol] -> ADP [cytosol] + Calcium [extracellular space] + H+ [cytosol] + Phosphate [cytosol]
   Genes: AIJAFFKC_02617

29. Cadmium transport out via ABC system, EC 3.6.3.3, 3.6.3.46
   ATP [cytosol] + Cadmium [cytosol] + H2O [cytosol] -> ADP [cytosol] + Cadmium [extracellular space] + H+ [cytosol] + Phosphate [cytosol]
   Genes: AIJAFFKC_01004 or AIJAFFKC_01079

30. Cadminum transport out via antiport
   Cadmium [cytosol] + H+ [extracellular space] + Potassium [extracellular space] -> Cadmium [extracellular space] + H+ [cytosol] + Potassium [cytosol]
   Genes: AIJAFFKC_02799

31. Potassium transport via uniport (facilitated diffusion)
   Potassium [extracellular space] <-> Potassium [cytosol]
   Genes: AIJAFFKC_00219 or AIJAFFKC_01967

32. Oligo-cellulose (6) transport via ABC system
   ATP [cytosol] + Cellulose (n=6 repeating units) [extracellular space] + H2O [cytosol] -> ADP [cytosol] + Cellulose (n=6 repeating units) [cytosol] + H+ [cytosol] + Phosphate [cytosol]

33. Choline sulfate transport in via ABC system
   ATP [cytosol] + Choline sulfate [extracellular space] + H2O [cytosol] -> ADP [cytosol] + Choline sulfate [cytosol] + H+ [cytosol] + Phosphate [cytosol]
   Genes: (AIJAFFKC_00310 and AIJAFFKC_00311 and AIJAFFKC_00312) or (AIJAFFKC_00309 and AIJAFFKC_00310 and AIJAFFKC_00311 and AIJAFFKC_00312)

34. CMP transport inout via proton symport
   CMP [extracellular space] + H+ [extracellular space] -> CMP [cytosol] + H+ [cytosol]

35. COAt
   CoA [extracellular space] <-> CoA [cytosol]

36. L-carnitine transport via ABC system
   ATP [cytosol] + L-Carnitine [extracellular space] + H2O [cytosol] -> ADP [cytosol] + L-Carnitine [cytosol] + H+ [cytosol] + Phosphate [cytosol]
   Genes: (AIJAFFKC_00310 and AIJAFFKC_00311 and AIJAFFKC_00312) or (AIJAFFKC_00309 and AIJAFFKC_00310 and AIJAFFKC_00311 and AIJAFFKC_00312)

37. Cytosine transport in via proton symport
   Cytosine [extracellular space] + H+ [extracellular space] -> Cytosine [cytosol] + H+ [cytosol]
   Genes: AIJAFFKC_01042

38. Crotonobetaine transport in via ABC system
   ATP [cytosol] + Crotonobetaine [extracellular space] + H2O [cytosol] -> ADP [cytosol] + Crotonobetaine [cytosol] + H+ [cytosol] + Phosphate [cytosol]
   Genes: AIJAFFKC_01697 or (AIJAFFKC_00309 and AIJAFFKC_00310 and AIJAFFKC_00311 and AIJAFFKC_00312)

39. L-cysteine transport via ABC system, EC 3.6.3.21
   ATP [cytosol] + L-Cysteine [extracellular space] + H2O [cytosol] -> ADP [cytosol] + L-Cysteine [cytosol] + H+ [cytosol] + Phosphate [cytosol]
   Genes: AIJAFFKC_01157 or AIJAFFKC_01158 or AIJAFFKC_01521 or AIJAFFKC_01621 or (AIJAFFKC_01520 and AIJAFFKC_01523)

40. Major Facilitator(MFS) TCDB:2.A.1.14.6
   Chloride [extracellular space] <-> Chloride [cytosol]

41. D-alanine transport via proton symport
   D-Alanine [extracellular space] + H+ [extracellular space] -> D-Alanine [cytosol] + H+ [cytosol]
   Genes: AIJAFFKC_00675 or AIJAFFKC_01070 or AIJAFFKC_01100

42. Dodecanoate transport via proton symport
   Dodecanoate (n-C12:0) [periplasm] + H+ [periplasm] -> Dodecanoate (n-C12:0) [cytosol] + H+ [cytosol]

43. Dextrin transport in via proton symport
   Dextrin [extracellular space] + H+ [extracellular space] -> Dextrin [cytosol] + H+ [cytosol]

44. Dipeptide transport via ABC system  ala asp
   Ala L asp L [extracellular space] + ATP [cytosol] + H2O [cytosol] -> ADP [cytosol] + Ala L asp L [cytosol] + H+ [cytosol] + Phosphate [cytosol]
   Genes: AIJAFFKC_02601 or AIJAFFKC_02816

45. Dipeptide transport via ABC system  gly glu
   ATP [cytosol] + Gly glu L [extracellular space] + H2O [cytosol] -> ADP [cytosol] + Gly glu L [cytosol] + H+ [cytosol] + Phosphate [cytosol]
   Genes: AIJAFFKC_02601 or AIJAFFKC_02816

46. Dipeptide transport via ABC system  met ala
   ATP [cytosol] + H2O [cytosol] + Met L ala L C8H16N2O3S [extracellular space] -> ADP [cytosol] + H+ [cytosol] + Met L ala L C8H16N2O3S [cytosol] + Phosphate [cytosol]
   Genes: AIJAFFKC_02601 or AIJAFFKC_02816

47. Dipeptide transport via ABC system  gly asp
   ATP [cytosol] + Gly asp L [extracellular space] + H2O [cytosol] -> ADP [cytosol] + Gly asp L [cytosol] + H+ [cytosol] + Phosphate [cytosol]
   Genes: AIJAFFKC_02601 or AIJAFFKC_02816

48. Dipeptide transport via ABC system  gly pro L
   ATP [cytosol] + Gly pro L C7H12N2O3 [extracellular space] + H2O [cytosol] -> ADP [cytosol] + Gly pro L C7H12N2O3 [cytosol] + H+ [cytosol] + Phosphate [cytosol]
   Genes: AIJAFFKC_02601 or AIJAFFKC_02816

49. Dipeptide transport via ABC system  cgly
   ATP [cytosol] + Cys Gly [extracellular space] + H2O [cytosol] -> ADP [cytosol] + Cys Gly [cytosol] + H+ [cytosol] + Phosphate [cytosol]
   Genes: AIJAFFKC_02601 or AIJAFFKC_02816

50. Dipeptide transport via ABC system  ala glu
   Ala L glu L [extracellular space] + ATP [cytosol] + H2O [cytosol] -> ADP [cytosol] + Ala L glu L [cytosol] + H+ [cytosol] + Phosphate [cytosol]
   Genes: AIJAFFKC_02601 or AIJAFFKC_02816

51. Dipeptide transport via ABC system  gly asn
   ATP [cytosol] + Gly asn L [extracellular space] + H2O [cytosol] -> ADP [cytosol] + Gly asn L [cytosol] + H+ [cytosol] + Phosphate [cytosol]
   Genes: AIJAFFKC_02601 or AIJAFFKC_02816

52. D-serine transport via proton symport
   H+ [extracellular space] + D-Serine [extracellular space] -> H+ [cytosol] + D-Serine [cytosol]
   Genes: AIJAFFKC_00675 or AIJAFFKC_01070 or AIJAFFKC_01100 or AIJAFFKC_03101

53. Fructose 6 phosphate transport via phosphate antiport
   D-Fructose 6-phosphate [extracellular space] + 2 Phosphate [cytosol] -> D-Fructose 6-phosphate [cytosol] + 2 Phosphate [extracellular space]

54. Iron (II) transport via ABC system
   ATP [cytosol] + Fe2+ [extracellular space] + H2O [cytosol] -> ADP [cytosol] + Fe2+ [cytosol] + H+ [cytosol] + Phosphate [cytosol]
   Genes: AIJAFFKC_00004 or AIJAFFKC_00084 or AIJAFFKC_00443 or AIJAFFKC_00808 or AIJAFFKC_01425 or (AIJAFFKC_01426 and AIJAFFKC_01427)

55. Iron (III) transport via ABC system, EC 3.6.3.30
   ATP [cytosol] + Iron (Fe3+) [extracellular space] + H2O [cytosol] -> ADP [cytosol] + Iron (Fe3+) [cytosol] + H+ [cytosol] + Phosphate [cytosol]
   Genes: AIJAFFKC_00173 or AIJAFFKC_00191 or AIJAFFKC_00434 or AIJAFFKC_00435 or AIJAFFKC_00436 or AIJAFFKC_01465 or (AIJAFFKC_00173 and AIJAFFKC_00434) or (AIJAFFKC_00173 and AIJAFFKC_00436) or (AIJAFFKC_00434 and AIJAFFKC_00435) or (AIJAFFKC_00434 and AIJAFFKC_00436) or (AIJAFFKC_00435 and AIJAFFKC_00436) or (AIJAFFKC_01339 and AIJAFFKC_01424) or (AIJAFFKC_00173 and AIJAFFKC_00434 and AIJAFFKC_00436) or (AIJAFFKC_00434 and AIJAFFKC_00435 and AIJAFFKC_00436)

56. Iron  III  dicitrate transport via ABC system
   ATP [cytosol] + 2 Citrate [extracellular space] + Iron (Fe3+) [extracellular space] + H2O [cytosol] -> ADP [cytosol] + 2 Citrate [cytosol] + Iron (Fe3+) [cytosol] + H+ [cytosol] + Phosphate [cytosol]
   Genes: AIJAFFKC_01424

57. D-fructose transport via PEP:Pyr PTS
   D-Fructose [extracellular space] + Phosphoenolpyruvate [cytosol] -> D-Fructose 1-phosphate [cytosol] + Pyruvate [cytosol]
   Genes: AIJAFFKC_00926 or AIJAFFKC_02901 or AIJAFFKC_03240 or AIJAFFKC_03241 or (AIJAFFKC_02901 and AIJAFFKC_03240) or (AIJAFFKC_03242 and AIJAFFKC_03243) or (AIJAFFKC_01903 and AIJAFFKC_02900 and AIJAFFKC_02901) or (AIJAFFKC_02625 and AIJAFFKC_02900 and AIJAFFKC_02901) or (AIJAFFKC_02626 and AIJAFFKC_02900 and AIJAFFKC_02901) or (AIJAFFKC_02627 and AIJAFFKC_02900 and AIJAFFKC_02901)

58. G6P_Bt
   Beta D glucose 6 phosphate [extracellular space] <-> Beta D glucose 6 phosphate [cytosol]

59. Galactitol transport via PEP:Pyr PTS
   Galactitol [extracellular space] + Phosphoenolpyruvate [cytosol] -> Galactitol 1-phosphate [cytosol] + Pyruvate [cytosol]
   Genes: AIJAFFKC_00920 or (AIJAFFKC_00879 and AIJAFFKC_00881) or (AIJAFFKC_02900 and AIJAFFKC_02901) or (AIJAFFKC_00879 and AIJAFFKC_00881 and AIJAFFKC_02901) or (AIJAFFKC_00919 and AIJAFFKC_00920 and AIJAFFKC_00921)

60. D-Galacturonate transport (transport mechanism unknown - evidence from biolog data)
   D-Galacturonate [extracellular space] <-> D-Galacturonate [cytosol]

61. D galactose transport in via proton symport
   D-Galactose [extracellular space] + H+ [extracellular space] -> D-Galactose [cytosol] + H+ [cytosol]
   Genes: AIJAFFKC_00955 or AIJAFFKC_00963

62. D-glucosamine transport via PEP:Pyr PTS
   D-Glucosamine [extracellular space] + Phosphoenolpyruvate [cytosol] -> D-Glucosamine 6-phosphate [cytosol] + Pyruvate [cytosol]
   Genes: AIJAFFKC_00939 or AIJAFFKC_00943 or AIJAFFKC_02861 or AIJAFFKC_02901 or (AIJAFFKC_01552 and AIJAFFKC_02901)

63. Gamma butyrobetaine transport in via ABC system
   ATP [cytosol] + Gamma-butyrobetaine [extracellular space] + H2O [cytosol] -> ADP [cytosol] + Gamma-butyrobetaine [cytosol] + H+ [cytosol] + Phosphate [cytosol]
   Genes: AIJAFFKC_00309 and AIJAFFKC_00310 and AIJAFFKC_00311 and AIJAFFKC_00312

64. D gluconate transport via proton symport
   D Gluconate [extracellular space] + H+ [extracellular space] -> D Gluconate [cytosol] + H+ [cytosol]
   Genes: AIJAFFKC_02881

65. D-gluconate transport via proton symport, reversible
   D-Gluconate [extracellular space] + H+ [extracellular space] -> D-Gluconate [cytosol] + H+ [cytosol]
   Genes: AIJAFFKC_02881

66. D-glucose transport via ABC system, EC 3.6.3.17
   ATP [cytosol] + D-Glucose [extracellular space] + H2O [cytosol] -> ADP [cytosol] + D-Glucose [cytosol] + H+ [cytosol] + Phosphate [cytosol]
   Genes: AIJAFFKC_00553 or AIJAFFKC_00842 or (AIJAFFKC_00551 and AIJAFFKC_00552)

67. D-glucose transport via PEP:Pyr PTS
   D-Glucose [extracellular space] + Phosphoenolpyruvate [cytosol] -> D-Glucose 6-phosphate [cytosol] + Pyruvate [cytosol]
   Genes: AIJAFFKC_00939 or AIJAFFKC_01550 or AIJAFFKC_01552 or AIJAFFKC_02901 or (AIJAFFKC_01552 and AIJAFFKC_02901) or (AIJAFFKC_01319 and AIJAFFKC_01552 and AIJAFFKC_02901) or (AIJAFFKC_02625 and AIJAFFKC_02900 and AIJAFFKC_02901) or (AIJAFFKC_02626 and AIJAFFKC_02900 and AIJAFFKC_02901) or (AIJAFFKC_02627 and AIJAFFKC_02900 and AIJAFFKC_02901)

68. L-glutamine transport via ABC system, EC 3.6.3.21
   ATP [cytosol] + L-Glutamine [extracellular space] + H2O [cytosol] -> ADP [cytosol] + L-Glutamine [cytosol] + H+ [cytosol] + Phosphate [cytosol]
   Genes: AIJAFFKC_01157 or AIJAFFKC_01158 or AIJAFFKC_01521 or AIJAFFKC_01621 or AIJAFFKC_02275 or (AIJAFFKC_01621 and AIJAFFKC_01622) or (AIJAFFKC_01156 and AIJAFFKC_01520 and AIJAFFKC_01521) or (AIJAFFKC_01553 and AIJAFFKC_01554 and AIJAFFKC_01555 and AIJAFFKC_01556)

69. L-glutamate transport via ABC system, EC 3.6.3.21
   ATP [cytosol] + L-Glutamate [extracellular space] + H2O [cytosol] -> ADP [cytosol] + L-Glutamate [cytosol] + H+ [cytosol] + Phosphate [cytosol]
   Genes: AIJAFFKC_01157 or AIJAFFKC_01158 or AIJAFFKC_01521 or AIJAFFKC_01621 or AIJAFFKC_01916 or (AIJAFFKC_01621 and AIJAFFKC_01917)

70. L glutamate transport via proton symport  reversible
   L-Glutamate [extracellular space] + H+ [extracellular space] -> L-Glutamate [cytosol] + H+ [cytosol]
   Genes: AIJAFFKC_02272

71. Na+/glutamate symport
   L-Glutamate [extracellular space] + Sodium [extracellular space] -> L-Glutamate [cytosol] + Sodium [cytosol]
   Genes: AIJAFFKC_02272

72. Glycine betaine transport via ABC system
   ATP [cytosol] + Glycine betaine [extracellular space] + H2O [cytosol] -> ADP [cytosol] + Glycine betaine [cytosol] + H+ [cytosol] + Phosphate [cytosol]
   Genes: AIJAFFKC_00543 or AIJAFFKC_01697 or (AIJAFFKC_01697 and AIJAFFKC_01698) or (AIJAFFKC_00309 and AIJAFFKC_00310 and AIJAFFKC_00311 and AIJAFFKC_00312)

73. Sn-Glycerol 3-phosphate transport via ABC system, EC 3.6.3.20
   ATP [cytosol] + Glycerol 3-phosphate [extracellular space] + H2O [cytosol] -> ADP [cytosol] + Glycerol 3-phosphate [cytosol] + H+ [cytosol] + Phosphate [cytosol]
   Genes: AIJAFFKC_00551 or (AIJAFFKC_00550 and AIJAFFKC_00551 and AIJAFFKC_00552)

74. Gly-Cys ABC transporters
   ATP [cytosol] + Gly-Cys [extracellular space] + H2O [cytosol] -> ADP [cytosol] + Gly-Cys [cytosol] + Phosphate [cytosol]
   Genes: AIJAFFKC_02601

75. Dipeptide transport via ABC system gly-gln
   ATP [cytosol] + Gly-Gln [extracellular space] + H2O [cytosol] -> ADP [cytosol] + Gly-Gln [cytosol] + H+ [cytosol] + Phosphate [cytosol]
   Genes: AIJAFFKC_02601

76. Tripeptide transport
   ATP [cytosol] + Glycine-glycine-glutamine tripeptide [extracellular space] + H2O [cytosol] -> ADP [cytosol] + Glycine-glycine-glutamine tripeptide [cytosol] + H+ [cytosol] + Phosphate [cytosol]
   Genes: AIJAFFKC_02601

77. Gly-Leu ABC transporters
   ATP [cytosol] + Gly-Leu [extracellular space] + H2O [cytosol] -> ADP [cytosol] + Gly-Leu [cytosol] + Phosphate [cytosol]
   Genes: AIJAFFKC_02601

78. Dipeptide transport via ABC system gly-met
   ATP [cytosol] + Gly-Met [extracellular space] + H2O [cytosol] -> ADP [cytosol] + Gly-Met [cytosol] + H+ [cytosol] + Phosphate [cytosol]
   Genes: AIJAFFKC_02601

79. Gly-Phe ABC transporters
   ATP [cytosol] + Gly-Phe [extracellular space] + H2O [cytosol] -> ADP [cytosol] + Gly-Phe [cytosol] + Phosphate [cytosol]
   Genes: AIJAFFKC_02601

80. Gly-Try ABC transporters
   ATP [cytosol] + Gly-Tyr [extracellular space] + H2O [cytosol] -> ADP [cytosol] + Gly-Tyr [cytosol] + Phosphate [cytosol]
   Genes: AIJAFFKC_02601

81. Glutathione transport
   ATP [cytosol] + Reduced glutathione [extracellular space] + H2O [cytosol] -> ADP [cytosol] + Reduced glutathione [cytosol] + H+ [cytosol] + Phosphate [cytosol]
   Genes: AIJAFFKC_01339 or AIJAFFKC_01520 or (AIJAFFKC_01339 and AIJAFFKC_02815) or (AIJAFFKC_01520 and AIJAFFKC_01621)

82. Hexadecanoate transport via proton symport
   H+ [periplasm] + Hexadecanoate (n-C16:0) [periplasm] -> H+ [cytosol] + Hexadecanoate (n-C16:0) [cytosol]

83. L-histidine transport via ABC system, EC 3.6.3.21
   ATP [cytosol] + H2O [cytosol] + L-Histidine [extracellular space] -> ADP [cytosol] + H+ [cytosol] + L-Histidine [cytosol] + Phosphate [cytosol]
   Genes: AIJAFFKC_01157 or AIJAFFKC_01158 or AIJAFFKC_01521 or AIJAFFKC_01621

84. L histidine reversible transport via proton symport
   H+ [extracellular space] + L-Histidine [extracellular space] -> H+ [cytosol] + L-Histidine [cytosol]
   Genes: AIJAFFKC_00575

85. Hydroxymethl pyrimidine phosphate ABC transport
   4-Amino-5-hydroxymethyl-2-methylpyrimidine [extracellular space] + ATP [cytosol] + H2O [cytosol] -> 4-Amino-5-hydroxymethyl-2-methylpyrimidine [cytosol] + ADP [cytosol] + H+ [cytosol] + Phosphate [cytosol]
   Genes: (AIJAFFKC_00653 and AIJAFFKC_00654) or (AIJAFFKC_00653 and AIJAFFKC_01839) or (AIJAFFKC_00654 and AIJAFFKC_01838) or (AIJAFFKC_01838 and AIJAFFKC_01839)

86. Ydroxyphenylacetate transport in via proton symporter
   4-Hydroxyphenylacetate [extracellular space] + H+ [extracellular space] -> 4-Hydroxyphenylacetate [cytosol] + H+ [cytosol]

87. Hydroquinone transport inout via proton symport
   H+ [extracellular space] + Hydroquinone [extracellular space] <-> H+ [cytosol] + Hydroquinone [cytosol]

88. L-isoleucine transport via ABC system
   ATP [cytosol] + H2O [cytosol] + L-Isoleucine [extracellular space] -> ADP [cytosol] + H+ [cytosol] + L-Isoleucine [cytosol] + Phosphate [cytosol]
   Genes: AIJAFFKC_01157 or AIJAFFKC_01158 or AIJAFFKC_01521 or AIJAFFKC_01621 or (AIJAFFKC_03027 and AIJAFFKC_03028 and AIJAFFKC_03029 and AIJAFFKC_03030 and AIJAFFKC_03031)

89. L isoleucine reversible transport via proton symport
   H+ [extracellular space] + L-Isoleucine [extracellular space] -> H+ [cytosol] + L-Isoleucine [cytosol]
   Genes: AIJAFFKC_01500 or AIJAFFKC_03172

90. Myo-Inositol transport (transport mechanism unknown - evidence from biolog data)
   Myo-Inositol [extracellular space] <-> Myo-Inositol [cytosol]

91. Inositol transport in via ABC transport
   ATP [cytosol] + H2O [cytosol] + Myo-Inositol [extracellular space] -> ADP [cytosol] + H+ [cytosol] + Myo-Inositol [cytosol] + Phosphate [cytosol]
   Genes: AIJAFFKC_00543

92. Inositol transport in via proton symport
   H+ [extracellular space] + Myo-Inositol [extracellular space] -> H+ [cytosol] + Myo-Inositol [cytosol]
   Genes: AIJAFFKC_00871 or AIJAFFKC_00884

93. Lactose transport via ABC system (import)
   ATP [cytosol] + H2O [cytosol] + Lactose [extracellular space] -> ADP [cytosol] + H+ [cytosol] + Lactose [cytosol] + Phosphate [cytosol]
   Genes: AIJAFFKC_00842